Lysine degradation in Streptomyces venezuelae
Subsystem of 54571.0 (lanl/friendlyNets), a genome-scale metabolic model of Streptomyces venezuelae. It holds 7 reactions and 10 genes.
The model file names no subsystems; reactions are grouped by the subsystem or pathway that their identifiers have in BiGG, VMH, KEGG or MetaCyc, so a group may be only a fragment of its pathway.

- L-Lysine + H+ → CO2 + Cadaverine in the cytosol. L-lysine carboxy-lyase (cadaverine-forming) (EC 4.1.1.18), encoded by WP_015031858.1 or WP_015036345.1.
- 5-Oxopentanoate + H2O + NAD → Glutarate + NADH + 2 H+ in the cytosol. glutarate-semialdehyde:NAD+ oxidoreductase (EC 1.2.1.20), encoded by WP_015036526.1.
- NADPH + O2 + L-Lysine → N6-Hydroxy-L-lysine + H2O + NADP in the cytosol. L-lysine,NADPH:oxygen oxidoreductase (6-hydroxylating) (EC 1.14.13.59), encoded by WP_015038238.1 or WP_015032848.1 or WP_015033775.1.
- Acetyl-CoA + N6-Hydroxy-L-lysine → N6-Acetyl-N6-hydroxylysine + CoA in the cytosol. Acetyl-CoA:N6-hydroxy-L-lysine 6-acetyltransferase (EC 2.3.1.102), encoded by WP_015036658.1 or WP_015033776.1.
- O2 + L-Lysine → 5-Aminopentanamide + H2O + CO2 in the cytosol. L-Lysine:oxygen 2-oxidoreductase (decarboxylating) (EC 1.13.12.2), encoded by WP_015032257.1.
- H2O + 5-Aminopentanamide → 5-Aminopentanoate + NH3 in the cytosol. 5-Aminopentanamide amidohydrolase (EC 3.5.1.30), encoded by WP_015032258.1.
- 2-Oxo-6-aminocaproate → delta1-Piperideine-2-carboxylate + H2O + H+ in the cytosol. 6-Amino-2-oxohexanoate cyclation, no gene assigned.